Propanoate metabolism in an organism or community that the file does not name
Subsystem of 352_or_mb1_mdr_rdr_dp_mb2_lib_bz_fix (JorgeAEP/JorgeEspejel_MasterThesis), a genome-scale metabolic model of an organism or community that the file does not name. It holds 6 reactions and 5 genes.
The model file names no subsystems; reactions are grouped by the subsystem or pathway that their identifiers have in BiGG, VMH, KEGG or MetaCyc, so a group may be only a fragment of its pathway.

reaction | equation | compartment | EC | gene rule | PMID
Acetoacetyl-CoA:acetate CoA-transferase | Acetoacetate + ATP + CoA => Acetoacetyl-CoA + AMP + Diphosphate | cytosol | 6.2.1.16 | HDIOOA_02978 | -
APAT_1 | ATP + Propionate (n-C3:0) <=> Diphosphate + Propionyladenylate | cytosol | - | HDIOOA_04386 or HDIOOA_04837 | -
PACPT_1 | CoA + Propionyladenylate <=> AMP + Propanoyl-CoA | cytosol | - | HDIOOA_04386 or HDIOOA_04837 | -
Propionyl-CoA carboxylase | ATP + Bicarbonate + Propanoyl-CoA => ADP + H+ + (S)-Methylmalonyl-CoA + Phosphate | cytosol | 6.4.1.3 | HDIOOA_03852 | -
PPNDH2 | FAD + Propanoyl-CoA <=> FADH2 + Propenoyl-CoA | cytosol | - | HDIOOA_03427 | -
(S)-Methylmalonate semialdehyde:NAD+ oxidoreductase (CoA-propanoylating) | CoA + (S)-Methylmalonate semialdehyde + NAD+ => CO2 + NADH + Propanoyl-CoA | cytosol | 1.2.1.27 | HDIOOA_03427 | -